Pathway: Pantothenate and CoA biosynthesis - Dysgonomonas sp. HDW5B
KEGG pathway dyh00770
Organism: Dysgonomonas sp. HDW5B (Prokaryotes > Bacteria > Bacteroidota > Dysgonomonas)
Derived from the reference map by orthology, which does not show that the pathway is active here.
Only part of this genome's gene assignments is listed here.
Class: Metabolism > Metabolism of cofactors and vitamins

## Coenzyme A biosynthesis, pantothenate => CoA (module M00120, complete in this genome)
1) Pantothenate => D-4'-Phosphopantothenate. ATP + Pantothenate <=> ADP + D-4'-Phosphopantothenate (R03018, EC 2.7.1.33). Catalysed by type I pantothenate kinase: G7051_15910.
2) D-4'-Phosphopantothenate => (R)-4'-Phosphopantothenoyl-L-cysteine. CTP + D-4'-Phosphopantothenate + L-Cysteine <=> CMP + Diphosphate + (R)-4'-Phosphopantothenoyl-L-cysteine (R04231, EC 6.3.2.5). Catalysed by phosphopantothenoylcysteine decarboxylase / phosphopantothenate---cysteine ligase: coaBC (G7051_03245).
3) (R)-4'-Phosphopantothenoyl-L-cysteine => Pantetheine 4'-phosphate. (R)-4'-Phosphopantothenoyl-L-cysteine <=> Pantetheine 4'-phosphate + CO2 (R03269, EC 4.1.1.36). Catalysed by phosphopantothenoylcysteine decarboxylase / phosphopantothenate---cysteine ligase: coaBC.
4) Pantetheine 4'-phosphate <=> Dephospho-CoA. ATP + Pantetheine 4'-phosphate <=> Diphosphate + Dephospho-CoA (R03035, EC 2.7.7.3). Catalysed by pantetheine-phosphate adenylyltransferase: coaD (G7051_03955).
5) Dephospho-CoA => CoA. ATP + Dephospho-CoA <=> ADP + CoA (R00130, EC 2.7.1.24). Catalysed by dephospho-CoA kinase: G7051_16470.

## Pantothenate biosynthesis, valine/L-aspartate => pantothenate (module M00119, partly present)
1) L-Valine <=> 3-Methyl-2-oxobutanoic acid. L-Valine + 2-Oxoglutarate <=> 3-Methyl-2-oxobutanoic acid + L-Glutamate (R01214, EC 2.6.1.42). Catalysed by branched-chain amino acid aminotransferase: G7051_08405.
2) 3-Methyl-2-oxobutanoic acid => 2-Dehydropantoate. 5,10-Methylenetetrahydrofolate + 3-Methyl-2-oxobutanoic acid + H2O <=> Tetrahydrofolate + 2-Dehydropantoate (R01226, EC 2.1.2.11). Catalysed by 3-methyl-2-oxobutanoate hydroxymethyltransferase: panB (G7051_09240).
3) 2-Dehydropantoate <=> (R)-Pantoate. Reaction R02472.
4) New starting compound: L-Aspartate => beta-Alanine. L-Aspartate <=> beta-Alanine + CO2 (R00489, EC 4.1.1.11). Catalysed by aspartate 1-decarboxylase: G7051_00050.
5) (R)-Pantoate + beta-Alanine => Pantothenate. ATP + (R)-Pantoate + beta-Alanine <=> AMP + Diphosphate + Pantothenate (R02473, EC 6.3.2.1). Catalysed by pantoate--beta-alanine ligase: G7051_00055.

## Further reactions
* Acyl-carrier protein => Pantetheine 4'-phosphate + Apo-[acyl-carrier protein]. Acyl-carrier protein + H2O <=> Pantetheine 4'-phosphate + Apo-[acyl-carrier protein] (R01623, EC 3.1.4.14). Catalysed by acyl carrier protein phosphodiesterase: G7051_12170.
* Pyruvate => (S)-2-Acetolactate. (S)-2-Acetolactate + CO2 <=> 2 Pyruvate (R00226, EC 2.2.1.6). Catalysed by acetolactate synthase I/II/III large subunit: ilvB (G7051_08295), G7051_14750; acetolactate synthase I/III small subunit: ilvN (G7051_08285).
* (S)-2-Acetolactate => (R)-2,3-Dihydroxy-3-methylbutanoate. (R)-2,3-Dihydroxy-3-methylbutanoate + NADP+ <=> (S)-2-Acetolactate + NADPH + H+ (R04439, EC 1.1.1.86). Catalysed by ketol-acid reductoisomerase: ilvC (G7051_08275).
* (R)-2,3-Dihydroxy-3-methylbutanoate => 3-Methyl-2-oxobutanoic acid. (R)-2,3-Dihydroxy-3-methylbutanoate <=> 3-Methyl-2-oxobutanoic acid + H2O (R04441, EC 4.2.1.9). Catalysed by dihydroxy-acid dehydratase: ilvD (G7051_08305).
* Pantetheine => Pantetheine 4'-phosphate. ATP + Pantetheine <=> ADP + Pantetheine 4'-phosphate (R02971, EC 2.7.1.33). Catalysed by type I pantothenate kinase: G7051_15910.
* N-((R)-Pantothenoyl)-L-cysteine => (R)-4'-Phosphopantothenoyl-L-cysteine. ATP + N-((R)-Pantothenoyl)-L-cysteine <=> ADP + (R)-4'-Phosphopantothenoyl-L-cysteine (R04391, EC 2.7.1.33). Catalysed by type I pantothenate kinase: G7051_15910.

## Modules complete in this genome
* Valine/isoleucine biosynthesis, pyruvate => valine / 2-oxobutanoate => isoleucine (M00019)
* Coenzyme A biosynthesis, pantothenate => CoA (M00120)
